E. coli wt5h (JBEI/jqmm): Pentose Phosphate Pathway
Organism: Escherichia coli str. K-12 substr. MG1655
12 reactions and 12 genes.

reaction | equation | compartment | EC | gene rule | PMID
G6PDH2r: Glucose 6-phosphate dehydrogenase | D Glucose 6 phosphate => 6 phospho D glucono 1 5 lactone | cytosol | 1.1.1.363, 1.1.1.49 | zwf | -
PGL: 6-phosphogluconolactonase | 6 phospho D glucono 1 5 lactone => 6 Phospho D gluconate | cytosol | 3.1.1.31 | - | -
EDD: 6-phosphogluconate dehydratase | 6 Phospho D gluconate => 2 Dehydro 3 deoxy D gluconate 6 phosphate | cytosol | 4.2.1.12 | edd | -
EDA: 2-dehydro-3-deoxy-phosphogluconate aldolase | 2 Dehydro 3 deoxy D gluconate 6 phosphate => Glyceraldehyde 3 phosphate + Pyruvate | cytosol | 4.1.2.14, 4.1.2.55 | eda | -
TA1 | D Fructose 6 phosphate <=> Tala factor + Glyceraldehyde 3 phosphate | cytosol | - | talB or talA | -
TA2 | Sedoheptulose 7 phosphate <=> Tala factor + D Erythrose 4 phosphate | cytosol | - | talB or talA | -
TK2 | D Fructose 6 phosphate <=> Transketolase factor + D Erythrose 4 phosphate | cytosol | - | tktA or tktB | -
TK1 | D Xylulose 5 phosphate <=> Transketolase factor + Glyceraldehyde 3 phosphate | cytosol | - | tktA or tktB | -
TK3 | Sedoheptulose 7 phosphate <=> Transketolase factor + alpha D Ribose 5 phosphate | cytosol | - | tktA or tktB | -
RPI: Ribose-5-phosphate isomerase | alpha D Ribose 5 phosphate <=> D Ribulose 5 phosphate | cytosol | 5.3.1.6 | rpiA or rpiB | -
RPE: Ribulose 5-phosphate 3-epimerase | D Ribulose 5 phosphate <=> D Xylulose 5 phosphate | cytosol | 5.1.3.1 | rpe or sgcE | -
GND: Phosphogluconate dehydrogenase | 6 Phospho D gluconate => CO2 + D Ribulose 5 phosphate | cytosol | 1.1.1.351, 1.1.1.44 | gnd | -

Genes: eda, edd, zwf, gnd, rpe, sgcE, rpiA, rpiB, talB, talA, tktA, tktB